*Citrate Cycle (TCA) in Leishmania major strain Friedlin
Subsystem of iAC560modified (desmondlun/MOST), a genome-scale metabolic model of Leishmania major strain Friedlin. It holds 15 reactions and 25 genes.

1. fumarate reductase (NADH-dependent), glycosomal, EC 1.3.1.6
   Fumarate + H + Nicotinamide adenine dinucleotide reduced -> NAD+ + Succinate  (glycosome)
   Genes: LmjF35.1180

2. fumarase, glycosomal, EC 4.2.1.2
   Fumarate + H2O <-> L Malate  (glycosome)
   Genes: LmjF29.1960

3. malate dehydrogenase, glycosomal, EC 1.1.1.37
   L Malate + NAD+ <-> H + Nicotinamide adenine dinucleotide reduced + Oxaloacetate  (glycosome)
   Genes: LmjF19.0710

4. phosphoenolpyruvate carboxykinase, glycosomal, EC 4.1.1.49
   ATP + Oxaloacetate <-> ADP + CO2 + Phosphoenolpyruvate  (glycosome)
   Genes: LmjF27.1805 or LmjF27.1810

5. malate dehydrogenase, EC 1.1.1.37
   L Malate + NAD+ <-> H + Nicotinamide adenine dinucleotide reduced + Oxaloacetate  (cytosol)
   Genes: LmjF28.2860

6. Aconitate hydratase, EC 4.2.1.3
   Citrate <-> Isocitrate  (mitochondria)
   Genes: LmjF18.0510

7. Isocitrate dehydrogenase (NADP+), EC 1.1.1.42
   Isocitrate + NADP+ -> 2 Oxoglutarate + CO2 + Nicotinamide adenine dinucleotide phosphate reduced  (mitochondria)
   Genes: LmjF33.2550 or LmjF10.0290

8. 2-oxoglutarate dehydrogenase (lipoamide), EC 1.2.4.2
   2 Oxoglutarate + H + Lipoamide <-> CO2 + S Succinyldihydrolipoamide  (mitochondria)
   Genes: LmjF27.0880 or LmjF36.3470

9. 2-oxoglutarate dehydrogenase (dihydrolipoamide S-succinyltransferase), EC 2.3.1.61
   CoA + S Succinyldihydrolipoamide -> Dihydrolipoamide + Succinyl CoA  (mitochondria)
   Genes: LmjF28.2420

10. Succinyl CoA synthetase (GDP-forming), mitochondrial, EC 6.2.1.4
   CoA + GTP + Succinate <-> GDP + Phosphate + Succinyl CoA  (mitochondria)
   Genes: (LmjF25.2130 and LmjF36.2950) or (LmjF25.2140 and LmjF36.2950)

11. citrate synthase, EC 4.1.3.7
   Acetyl CoA + H2O + Oxaloacetate -> Citrate + CoA + H  (mitochondria)
   Genes: LmjF18.0670 or LmjF18.0680

12. fumarate reductase (NADH-dependent), mitochondrial, EC 1.3.1.6
   Fumarate + H + Nicotinamide adenine dinucleotide reduced -> NAD+ + Succinate  (mitochondria)
   Genes: LmjF35.1190 or LmjF35.0830

13. succinate dehydrogenase, EC 1.3.99.1
   FAD + Succinate <-> FADH2 + Fumarate  (mitochondria)
   Genes: LmjF24.1630

14. fumarase, mitochondrial, EC 4.2.1.2
   Fumarate + H2O <-> L Malate  (mitochondria)
   Genes: LmjF24.0320

15. malate dehydrogenase, mitochondrial, EC 1.1.1.37
   L Malate + NAD+ <-> H + Nicotinamide adenine dinucleotide reduced + Oxaloacetate  (mitochondria)
   Genes: LmjF34.0150 or LmjF34.0140 or LmjF34.0160 or LmjF34.0130

Genes: LmjF18.0510, LmjF27.0880, LmjF36.3470, LmjF28.2420, LmjF18.0670, LmjF18.0680, LmjF35.1180, LmjF35.1190, LmjF35.0830, LmjF29.1960, LmjF24.0320, LmjF33.2550, LmjF10.0290, LmjF28.2860, LmjF19.0710, LmjF34.0150, LmjF34.0140, LmjF34.0160, LmjF34.0130, LmjF27.1805, LmjF27.1810, LmjF24.1630, LmjF25.2130, LmjF36.2950, LmjF25.2140